Methane metabolism in an organism or community that the file does not name
Subsystem of cleanWorkspace (franciscozorrilla/Chalmers-iGEM2018), a genome-scale metabolic model of an organism or community that the file does not name. It holds 3 reactions.
The model file names no subsystems; reactions are grouped by the subsystem or pathway that their identifiers have in BiGG, VMH, KEGG or MetaCyc, so a group may be only a fragment of its pathway.

reaction | equation | compartment | EC | gene rule | PMID
r308: (2R)-O-phospho-3-sulfolactate sulfo-lyase | Phosphoenolpyruvate + Sulfite <=> L-sulfolactyl phosphate | system | - | - | -
r441: Formate:NAD+ oxidoreductase | NAD+ + Formate <=> carbon dioxide + NADH | system | - | - | -
r452: formaldehyde-activating enzyme | tetrahydrosarcinapterin + Formaldehyde <=> water + N5,N10-methylene-5,6,7,8-tetrahydromethanopterin | system | - | - | -